AGORA2 Staphylococcus aureus M0404: Transport, extracellular (part 2 of 2)
Organism: Staphylococcus aureus M0404
180 reactions and 144 genes.

86. Glycyl-L-methionine transport via ABC system (GLYMETabc)
   ATP [cytosol] + Glycyl-L-methionine [extracellular space] + H2O [cytosol] => ADP [cytosol] + Glycyl-L-methionine [cytosol] + H+ [cytosol] + phosphate [cytosol]
   Genes: (B962_RS07515 or B962_RS07495) or (B962_RS07525 or B962_RS07485) or (B962_RS07490 or B962_RS07510) or B962_RS15175 or (B962_RS17460 or B962_RS07500 or B962_RS07505)
   MetaNetX MNXR66730

87. Glycyl-L-phenylalanine transport via ABC system (GLYPHEabc)
   ATP [cytosol] + Glycylphenylalanine [extracellular space] + H2O [cytosol] => ADP [cytosol] + Glycylphenylalanine [cytosol] + H+ [cytosol] + phosphate [cytosol]
   Genes: (B962_RS07495 or B962_RS07515) or (B962_RS07485 or B962_RS07525) or (B962_RS07510 or B962_RS07490) or B962_RS15175 or (B962_RS07500 or B962_RS17460 or B962_RS07505)
   MetaNetX MNXR29610

88. Glycyl-L-proline transport via ABC system (GLYPROabc)
   ATP [cytosol] + Glycylproline [extracellular space] + H2O [cytosol] => ADP [cytosol] + Glycylproline [cytosol] + H+ [cytosol] + phosphate [cytosol]
   Genes: (B962_RS07495 or B962_RS07515) or (B962_RS07525 or B962_RS07485) or (B962_RS07510 or B962_RS07490) or B962_RS15175 or (B962_RS07505 or B962_RS07500 or B962_RS17460)
   MetaNetX MNXR27780

89. Glycyl-L-tyrosine transport via ABC system (GLYTYRabc)
   ATP [cytosol] + Glycyl-L-tyrosine [extracellular space] + H2O [cytosol] => ADP [cytosol] + Glycyl-L-tyrosine [cytosol] + H+ [cytosol] + phosphate [cytosol]
   Genes: (B962_RS07495 or B962_RS07515) or (B962_RS07485 or B962_RS07525) or (B962_RS07490 or B962_RS07510) or B962_RS15175 or (B962_RS07505 or B962_RS17460 or B962_RS07500)
   MetaNetX MNXR29611

90. Glycine Reversible Transport via Proton Symport (GLYt2r)
   Glycine [extracellular space] + H+ [extracellular space] <=> Glycine [cytosol] + H+ [cytosol]
   Genes: 1224929.3.1433_7.peg or 1224929.3.2154_7.peg
   MetaNetX MNXR100368

91. H2O Transport via Diffusion (H2Ot)
   H2O [extracellular space] <=> H2O [cytosol]
   MetaNetX MNXR98641

92. h2s transport (diffusion) (H2St)
   Hydrogen sulfide [extracellular space] <=> Hydrogen sulfide [cytosol]
   MetaNetX MNXR31666

93. Heme transport via ABC system (HEMEti), EC 3.6.3.41
   ATP [cytosol] + H2O [cytosol] + Protoheme [extracellular space] => ADP [cytosol] + H+ [cytosol] + Protoheme [cytosol] + phosphate [cytosol]
   Genes: B962_RS13765 and B962_RS13760 and (B962_RS07730 or B962_RS13770 or B962_RS16865)
   MetaNetX MNXR76153

94. Mercury (Hg+2) ABC transporter (HG2abc)
   ATP [cytosol] + H2O [cytosol] + Hg2+ [cytosol] => ADP [cytosol] + H+ [cytosol] + Hg2+ [extracellular space] + phosphate [cytosol]
   Genes: B962_RS15615
   MetaNetX MNXR2956

95. Transport of L-Histidine by Y+ Transporter (HISCAT1)
   L-histidine [cytosol] <=> L-histidine [extracellular space]
   Genes: 1224929.3.2033_16.peg

96. L-isoleucine reversible transport via proton symport (ILEt2r)
   H+ [extracellular space] + L-isoleucine [extracellular space] <=> H+ [cytosol] + L-isoleucine [cytosol]
   Genes: B962_RS09570 or B962_RS17210 or B962_RS17795
   MetaNetX MNXR3095

97. Inosine Transport in via Proton Symport, Reversible (INSt2)
   H+ [extracellular space] + Inosine [extracellular space] <=> H+ [cytosol] + Inosine [cytosol]
   Genes: B962_RS05305
   MetaNetX MNXR100850

98. Lactose transport via PEP:Pyr PTS (LACpts), EC 2.8.3.1
   Lactose [extracellular space] + Phosphoenolpyruvate [cytosol] => Lactose 6-phosphate [cytosol] + Pyruvate [cytosol]
   Genes: B962_RS13835 or B962_RS13840 or B962_RS13835
   MetaNetX MNXR3198

99. L-leucine reversible transport via proton symport (LEUt2r)
   H+ [extracellular space] + L-leucine [extracellular space] <=> H+ [cytosol] + L-leucine [cytosol]
   Genes: B962_RS17210 or B962_RS09570 or B962_RS17795
   MetaNetX MNXR3223

100. L-lysine transport out via proton antiport (cytoplasm to extracellular) (LYSt3)
   H+ [extracellular space] + L-lysine [cytosol] => H+ [cytosol] + L-lysine [extracellular space]
   Genes: B962_RS06685

101. L-Lactate Reversible Transport via Proton Symport (L_LACt2r)
   H+ [extracellular space] + L-lactate [extracellular space] <=> H+ [cytosol] + L-lactate [cytosol]
   Genes: B962_RS14685 or B962_RS16840
   MetaNetX MNXR101277

102. na1[c]/malate symporter (MALNAt)
   L-malate [extracellular space] + Sodium [extracellular space] <=> L-malate [cytosol] + Sodium [cytosol]
   Genes: B962_RS16290
   MetaNetX MNXR27594

103. L-malate reversible transport via proton symport (MALt2r)
   H+ [extracellular space] + L-malate [extracellular space] <=> H+ [cytosol] + L-malate [cytosol]
   Genes: B962_RS16290
   MetaNetX MNXR3409

104. maltohexaose transport via ABC system (MALTHXabc)
   ATP [cytosol] + H2O [cytosol] + Maltohexaose [extracellular space] => ADP [cytosol] + H+ [cytosol] + Maltohexaose [cytosol] + phosphate [cytosol]
   Genes: B962_RS17355 or B962_RS17360 or B962_RS17345 or B962_RS17350
   MetaNetX MNXR55687

105. Maltotriose transport via ABC system (MALTTRabc), EC 3.6.3
   ATP [cytosol] + H2O [cytosol] + maltotriose [extracellular space] => ADP [cytosol] + H+ [cytosol] + maltotriose [cytosol] + phosphate [cytosol]
   Genes: B962_RS17355 and B962_RS17345 and B962_RS17350 and B962_RS17360
   MetaNetX MNXR55689

106. maltose transport via ABC system (MALTabc), EC 3.6.3.19
   ATP [cytosol] + H2O [cytosol] + Maltose [extracellular space] => ADP [cytosol] + H+ [cytosol] + Maltose [cytosol] + phosphate [cytosol]
   Genes: B962_RS17345 or B962_RS17345 or (B962_RS17360 and B962_RS17355 and B962_RS17350)
   MetaNetX MNXR3403

107. maltose transport via PEP:Pyr PTS (MALTpts)
   Maltose [extracellular space] + Phosphoenolpyruvate [cytosol] => Maltose 6-phosphate [cytosol] + Pyruvate [cytosol]
   Genes: B962_RS17485 and B962_RS07960 and B962_RS17485 and unknown gene
   MetaNetX MNXR3404

108. Mannose-6-phosphate transport via phosphate antiport (MAN6Pt6_2)
   D-Mannose 6-phosphate [extracellular space] + 2 phosphate [cytosol] => D-Mannose 6-phosphate [cytosol] + 2 phosphate [extracellular space]
   Genes: B962_RS17385
   MetaNetX MNXR3419

109. mannose transport via ABC transporter (MANabc)
   ATP [cytosol] + H2O [cytosol] + D-Mannose [extracellular space] => ADP [cytosol] + H+ [cytosol] + D-Mannose [cytosol] + phosphate [cytosol]

110. D-mannose transport via PEP:Pyr PTS (MANpts)
   D-Mannose [extracellular space] + Phosphoenolpyruvate [cytosol] => D-Mannose 6-phosphate [cytosol] + Pyruvate [cytosol]
   Genes: B962_RS07960 and B962_RS16030 and B962_RS16030 and unknown gene and B962_RS16030
   MetaNetX MNXR3429

111. L-methionyl-L-alanine transport via ABC system (METALAabc)
   ATP [cytosol] + H2O [cytosol] + L-methionyl-L-alanine [extracellular space] => ADP [cytosol] + H+ [cytosol] + L-methionyl-L-alanine [cytosol] + phosphate [cytosol]
   Genes: (B962_RS07515 or B962_RS07495) or (B962_RS07485 or B962_RS07525) or (B962_RS07490 or B962_RS07510) or B962_RS15175 or (B962_RS17460 or B962_RS07500 or B962_RS07505)
   MetaNetX MNXR79907

112. D-methionine transport via ABC system (METDabc)
   ATP [cytosol] + H2O [cytosol] + D-Methionine [extracellular space] => ADP [cytosol] + H+ [cytosol] + D-Methionine [cytosol] + phosphate [cytosol]
   Genes: (B962_RS06750 or B962_RS04930) and (B962_RS04935 or B962_RS06755) and unknown gene
   MetaNetX MNXR3489

113. L-methionine S-oxide transport via ABC system (METSOX1abc)
   ATP [cytosol] + H2O [cytosol] + L-Methionine Sulfoxide [extracellular space] => ADP [cytosol] + H+ [cytosol] + L-Methionine Sulfoxide [cytosol] + phosphate [cytosol]
   Genes: (B962_RS04930 or B962_RS06750) and (B962_RS04935 or B962_RS06755) and unknown gene
   MetaNetX MNXR3496

114. L-methionine R-oxide transport via ABC system (METSOX2abc)
   ATP [cytosol] + H2O [cytosol] + L-methionine-R-sulfoxide [extracellular space] => ADP [cytosol] + H+ [cytosol] + L-methionine-R-sulfoxide [cytosol] + phosphate [cytosol]
   Genes: (B962_RS06750 or B962_RS04930) and (B962_RS06755 or B962_RS04935) and unknown gene
   MetaNetX MNXR27805

115. L-methionine transport via ABC system (METabc)
   ATP [cytosol] + H2O [cytosol] + L-methionine [extracellular space] => ADP [cytosol] + H+ [cytosol] + L-methionine [cytosol] + phosphate [cytosol]
   Genes: 1224929.3.152_23.peg or 1224929.3.153_23.peg or 1224929.3.2393_28.peg or 1224929.3.2395_26.peg or 1224929.3.507_23.peg
   MetaNetX MNXR3503

116. L-methionine reversible transport via proton symport (METt2r)
   H+ [extracellular space] + L-methionine [extracellular space] <=> H+ [cytosol] + L-methionine [cytosol]
   Genes: 1224929.3.2043.peg

117. Menaquinone Secretion/ Uptake (Menaquinone 8) (MK8t)
   Menaquinone 8 [cytosol] <=> Menaquinone 8 [extracellular space]

118. mannitol transport via PEP:Pyr PTS (MNLpts)
   D-Mannitol [extracellular space] + Phosphoenolpyruvate [cytosol] => D-Mannitol 1-phosphate [cytosol] + Pyruvate [cytosol]
   Genes: B962_RS13635 and unknown gene and B962_RS13635 and B962_RS07960 and B962_RS13645
   MetaNetX MNXR38088

119. manganese transport via ABC system (MNabc), EC 3.6.3.35
   ATP [cytosol] + H2O [cytosol] + Mn2+ [extracellular space] => ADP [cytosol] + H+ [cytosol] + Mn2+ [cytosol] + phosphate [cytosol]
   Genes: unknown gene and B962_RS05850 and B962_RS05845 and B962_RS05855
   MetaNetX MNXR19986

120. manganese transport in via proton symport (MNt2)
   H+ [extracellular space] + Mn2+ [extracellular space] => H+ [cytosol] + Mn2+ [cytosol]
   Genes: B962_RS08065
   MetaNetX MNXR69476

121. Menaquinone 7 secretion (MQN7te)
   Menaquinone 7 [cytosol] => Menaquinone 7 [extracellular space]

122. Nicotinic acid transport by proton symport reversible (NACt2r)
   H+ [cytosol] + Nicotinate [cytosol] <=> H+ [extracellular space] + Nicotinate [extracellular space]

123. sodium transport out via proton antiport (NAt3)
   H+ [extracellular space] + Sodium [cytosol] => H+ [cytosol] + Sodium [extracellular space]
   Genes: (B962_RS15040 or B962_RS07595 or B962_RS05835) or ((B962_RS15040 or B962_RS05835 or B962_RS07595) and B962_RS14355)

124. Nicotinamide transport by proton symport reversible (NCAMt2r)
   H+ [cytosol] + Nicotinamide [cytosol] <=> H+ [extracellular space] + Nicotinamide [extracellular space]
   MetaNetX MNXR29121

125. Transport of Ammonium ion (NH4tb), EC 3.2.1.18
   Ammonium [extracellular space] <=> Ammonium [cytosol]
   MetaNetX MNXR82602

126. nickel transport via ABC system (NIabc), EC 3.6.3.24
   ATP [cytosol] + H2O [cytosol] + nickel [extracellular space] => ADP [cytosol] + H+ [cytosol] + nickel [cytosol] + phosphate [cytosol]
   Genes: B962_RS16305
   MetaNetX MNXR19978

127. nitrate transport in via proton symport (NO3t2)
   H+ [extracellular space] + Nitrate [extracellular space] => H+ [cytosol] + Nitrate [cytosol]
   Genes: B962_RS14785
   MetaNetX MNXR3846

128. nitrate transport in via nitrite antiport (NO3t7)
   Nitrite [cytosol] + Nitrate [extracellular space] => Nitrite [extracellular space] + Nitrate [cytosol]
   Genes: 1224929.3.2105_15.peg

129. O2 transport in via diffusion (O2t5i)
   O2 [extracellular space] => O2 [cytosol]

130. Lead (Pb+2) ABC transporter (PBt)
   ATP [cytosol] + H2O [cytosol] + Lead [cytosol] => ADP [cytosol] + H+ [cytosol] + Lead [extracellular space] + phosphate [cytosol]
   Genes: B962_RS15615
   MetaNetX MNXR94339

131. pimelate transport via diffusion, reversible (PIMEtr)
   Pimelate [extracellular space] <=> Pimelate [cytosol]

132. phosphate transport via ABC system (PIabc), EC 3.6.3.27
   ATP [cytosol] + H2O [cytosol] + phosphate [extracellular space] => ADP [cytosol] + H+ [cytosol] + 2 phosphate [cytosol]
   Genes: B962_RS09475 and B962_RS09480 and B962_RS09465 and B962_RS09470
   MetaNetX MNXR4293

133. PIt6b irreversible (PIt6bi)
   H+ [extracellular space] + phosphate [extracellular space] => H+ [cytosol] + phosphate [cytosol]
   Genes: B962_RS06005

134. PIt7ir
   3 Sodium [extracellular space] + phosphate [extracellular space] => 3 Sodium [cytosol] + phosphate [cytosol]
   Genes: B962_RS16815

135. Pantothenate sodium symporter (PNTOt4)
   Sodium [extracellular space] + (R)-Pantothenate [extracellular space] => Sodium [cytosol] + (R)-Pantothenate [cytosol]
   Genes: 1224929.3.1638_1.peg
   MetaNetX MNXR103054

136. Diphosphate export via proton symport (PPIt2e)
   H+ [cytosol] + Diphosphate [cytosol] => H+ [extracellular space] + Diphosphate [extracellular space]
   Genes: B962_RS06005
   MetaNetX MNXR29077

137. Transport of Proline via Pat4 (PROPAT4te)
   L-proline [extracellular space] <=> L-proline [cytosol]
   Genes: B962_RS05565
   MetaNetX MNXR4457

138. L proline transport in via proton symport (PROt2)
   H+ [extracellular space] + L-proline [extracellular space] => H+ [cytosol] + L-proline [cytosol]
   Genes: B962_RS05565

139. Na+/Proline-L Symporter (PROt4)
   Sodium [extracellular space] + L-proline [extracellular space] => Sodium [cytosol] + L-proline [cytosol]
   Genes: B962_RS12495
   MetaNetX MNXR103197

140. Putrescine-ABC transport (PTRCabc), EC 3.6.3.31
   ATP [cytosol] + H2O [cytosol] + Putrescine [extracellular space] => ADP [cytosol] + H+ [cytosol] + phosphate [cytosol] + Putrescine [cytosol]
   Genes: B962_RS08045 and unknown gene and B962_RS08035 and B962_RS08040 and unknown genes and B962_RS08050
   MetaNetX MNXR29076

141. riboflavin transport in via proton symport reversible (RIBFLVt2r)
   H+ [extracellular space] + Riboflavin [extracellular space] <=> H+ [cytosol] + Riboflavin [cytosol]
   Genes: B962_RS09940
   MetaNetX MNXR4624

142. salicin transport via PEP:Pyr PTS (SALCpts)
   Phosphoenolpyruvate [cytosol] + Salicin [extracellular space] => Pyruvate [cytosol] + Salicin 6-phosphate [cytosol]
   Genes: unknown genes and B962_RS07960 and unknown gene
   MetaNetX MNXR55898

143. D sorbitol transport via PEPPyr PTS (SBTpts)
   Phosphoenolpyruvate [cytosol] + D-glucitol [extracellular space] => Pyruvate [cytosol] + D-Sorbitol 6-phosphate [cytosol]
   Genes: unknown gene and B962_RS07960 and unknown genes
   MetaNetX MNXR4785

144. L-serine reversible transport via proton symport (SERt2r)
   H+ [extracellular space] + L-serine [extracellular space] <=> H+ [cytosol] + L-serine [cytosol]
   Genes: B962_RS11315 or B962_RS15035
   MetaNetX MNXR104352

145. Siroheme transport via ABC system (SHEMEabc)
   ATP [cytosol] + H2O [cytosol] + Siroheme [extracellular space] => ADP [cytosol] + H+ [cytosol] + phosphate [cytosol] + Siroheme [cytosol]

146. sulfate transport in via proton symport (SO4t2)
   H+ [extracellular space] + sulfate [extracellular space] <=> H+ [cytosol] + sulfate [cytosol]
   MetaNetX MNXR4870

147. spermidine transport via ABC system (SPMDabc), EC 3.6.3.31
   ATP [cytosol] + H2O [cytosol] + Spermidine [extracellular space] => ADP [cytosol] + H+ [cytosol] + phosphate [cytosol] + Spermidine [cytosol]
   Genes: unknown gene and B962_RS08045 and B962_RS08040 and B962_RS08035 and unknown genes and B962_RS08050
   MetaNetX MNXR29075

148. succinate transport via proton symport (SUCCt2r)
   H+ [extracellular space] + Succinate [extracellular space] <=> H+ [cytosol] + Succinate [cytosol]
   MetaNetX MNXR4949

149. sucrose transport via PEP:Pyr PTS (SUCpts), EC 2.7.1.69
   Phosphoenolpyruvate [cytosol] + Sucrose [extracellular space] => Pyruvate [cytosol] + Sucrose 6-phosphate [cytosol]
   Genes: B962_RS07960 and B962_RS14740 and B962_RS14740 and unknown gene
   MetaNetX MNXR4963

150. Thymidine Transport in via Proton Symport Reversible (THMDt2r)
   H+ [extracellular space] + Thymidine [extracellular space] <=> H+ [cytosol] + Thymidine [cytosol]
   Genes: B962_RS05305
   MetaNetX MNXR5042

151. Thymidine Transport in via Sodium Symport (THMDt4)
   Sodium [extracellular space] + Thymidine [extracellular space] => Sodium [cytosol] + Thymidine [cytosol]
   Genes: B962_RS17830
   MetaNetX MNXR104819

152. thiamine transport via ABC system (THMabc)
   ATP [cytosol] + H2O [cytosol] + Thiamin [extracellular space] => ADP [cytosol] + H+ [cytosol] + phosphate [cytosol] + Thiamin [cytosol]
   MetaNetX MNXR5051

153. Thiamine Transprot (Passive - Red Blood Cell) (THMtrbc)
   Thiamin [extracellular space] <=> Thiamin [cytosol]
   MetaNetX MNXR104831

154. Trimethylamine N-oxide transport via proton symport, reversible (TMAOt2r)
   H+ [extracellular space] + Trimethylamine N-oxide [extracellular space] <=> H+ [cytosol] + Trimethylamine N-oxide [cytosol]

155. Trimethylamine transport via proton symport, reversible (TMAt2r)
   H+ [extracellular space] + trimethylamine [extracellular space] <=> H+ [cytosol] + trimethylamine [cytosol]

156. trehalose transport via PEP:Pyr PTS (TREpts), EC 2.7.1.69
   Phosphoenolpyruvate [cytosol] + Trehalose [extracellular space] => Pyruvate [cytosol] + alpha,alpha-Trehalose 6-phosphate [cytosol]
   Genes: B962_RS04985 and unknown gene and B962_RS07960 and B962_RS04985
   MetaNetX MNXR5126

157. uracil transport in via proton symport (URAt2)
   H+ [extracellular space] + uracil [extracellular space] => H+ [cytosol] + uracil [cytosol]
   Genes: B962_RS08535

158. Urea Transport via Facilitate Diffusion (UREAt)
   Urea [extracellular space] <=> Urea [cytosol]
   Genes: B962_RS14290
   MetaNetX MNXR105156

159. Uridine Transport in via Proton Symport Reversible (URIt2r)
   H+ [extracellular space] + Uridine [extracellular space] <=> H+ [cytosol] + Uridine [cytosol]
   Genes: B962_RS05305
   MetaNetX MNXR5310

160. Uridine Transport in via Sodium Symport (URIt4)
   Sodium [extracellular space] + Uridine [extracellular space] => Sodium [cytosol] + Uridine [cytosol]
   Genes: B962_RS17830
   MetaNetX MNXR105167

161. L-valine reversible transport via proton symport (VALt2r)
   H+ [extracellular space] + L-valine [extracellular space] <=> H+ [cytosol] + L-valine [cytosol]
   Genes: B962_RS17210 or B962_RS09570 or B962_RS17795
   MetaNetX MNXR5323

162. xanthine transport in via proton symport (XANt2)
   H+ [extracellular space] + Xanthine [extracellular space] => H+ [cytosol] + Xanthine [cytosol]
   Genes: 1224929.3.104.peg

163. zinc transport via ABC system (ZNabc), EC 3.6.3.5
   ATP [cytosol] + H2O [cytosol] + Zinc [extracellular space] => ADP [cytosol] + H+ [cytosol] + phosphate [cytosol] + Zinc [cytosol]
   Genes: unknown gene and B962_RS10640 and B962_RS10645
   MetaNetX MNXR5385

164. Major Facilitator (Mfs) Tcdb:2.A.18.6.3 (r1144)
   L-glutamate [extracellular space] + Sodium [extracellular space] => L-glutamate [cytosol] + Sodium [cytosol]
   Genes: B962_RS14575

165. Free Diffusion (r1421)
   formaldehyde [extracellular space] <=> formaldehyde [cytosol]
   MetaNetX MNXR99238

166. Major Facilitator(MFS) TCDB:2.A.1.14.6 (r2137)
   Chloride [extracellular space] <=> Chloride [cytosol]
   MetaNetX MNXR1218

167. Adenosylcobalamin transport via ABC system (ADOCBLabc)
   Adenosylcobalamin [extracellular space] + ATP [cytosol] + H2O [cytosol] => Adenosylcobalamin [cytosol] + ADP [cytosol] + H+ [cytosol] + phosphate [cytosol]
   Genes: 1224929.3.1894_55.peg or 1224929.3.305_55.peg
   MetaNetX MNXR79875

168. Release of B12 by SIMPle Diffusion (CBLTDe)
   Adenosylcobalamin [cytosol] => Adenosylcobalamin [extracellular space]

169. Cob(1)alamin transport via ABC system (CBL1abc), EC 3.6.3.33
   ATP [cytosol] + Cob(I)alamin [extracellular space] + H2O [cytosol] => ADP [cytosol] + Cob(I)alamin [cytosol] + H+ [cytosol] + phosphate [cytosol]
   MetaNetX MNXR81871

170. Cobalamin secretion (CBl1te)
   Cob(I)alamin [cytosol] => Cob(I)alamin [extracellular space]

171. Copper transport via ABC system (Cuabc), EC 3.6.3.4
   ATP [cytosol] + Cu2+ [extracellular space] + H2O [cytosol] => ADP [cytosol] + Cu2+ [cytosol] + H+ [cytosol] + phosphate [cytosol]
   Genes: B962_RS15615
   MetaNetX MNXR19990

172. Copper export via ATPase (Cut1), EC 3.6.3, 3.6.3.4
   ATP [cytosol] + Cu2+ [cytosol] + H2O [cytosol] => ADP [cytosol] + Cu2+ [extracellular space] + H+ [cytosol] + phosphate [cytosol]
   Genes: B962_RS15615
   MetaNetX MNXR19990

173. H+/K+ Gastric/Non-Gastric P-ATPase And ABC ATPase (HKt), EC 3.6.3.10, 3.6.3.12
   ATP [cytosol] + H2O [cytosol] + potassium [extracellular space] => ADP [cytosol] + H+ [extracellular space] + potassium [cytosol] + phosphate [cytosol]
   Genes: (B962_RS16690 or B962_RS13265) or (B962_RS13270 or B962_RS16685) or B962_RS13260
   MetaNetX MNXR100657

174. potassium transport via uniport reversible (facilitated diffusion) (Kt1r)
   potassium [extracellular space] <=> potassium [cytosol]
   MetaNetX MNXR3189

175. potassium proton antiporter irreversible (Kt3)
   H+ [extracellular space] + potassium [cytosol] => H+ [cytosol] + potassium [extracellular space]
   Genes: B962_RS07980

176. ammonium transport out via K+ antiport (NH4t4)
   potassium [cytosol] + Ammonium [extracellular space] => potassium [extracellular space] + Ammonium [cytosol]
   Genes: B962_RS13085
   MetaNetX MNXR83450

177. magnesium transport via ABC system (MG2abc), EC 3.6.3.2
   ATP [cytosol] + H2O [cytosol] + magnesium [extracellular space] => ADP [cytosol] + H+ [cytosol] + magnesium [cytosol] + phosphate [cytosol]
   MetaNetX MNXR3513

178. magnesium transport in/out via permease (no H+) (MGt5)
   magnesium [cytosol] <=> magnesium [extracellular space]
   Genes: B962_RS14735 or B962_RS14585
   MetaNetX MNXR3516

179. D-ribose transport out via ABC system (RIBABCte)
   ATP [cytosol] + H2O [cytosol] + D-ribose [cytosol] => ADP [cytosol] + H+ [cytosol] + phosphate [cytosol] + D-ribose [extracellular space]
   Genes: unknown gene and B962_RS17620 and unknown genes
   MetaNetX MNXR69860

180. D-ribose transport via ABC system (RIBabc), EC 3.6.3.17
   ATP [cytosol] + H2O [cytosol] + D-ribose [extracellular space] => ADP [cytosol] + H+ [cytosol] + phosphate [cytosol] + D-ribose [cytosol]
   Genes: unknown genes and B962_RS17620 and unknown gene) or B962_RS17625
   MetaNetX MNXR69860